Histidine metabolism in Clostridiaceae nov ERR2221331
Subsystem of AGORA2 Clostridiaceae nov ERR2221331, a genome-scale metabolic model of Clostridiaceae nov ERR2221331, version 2.01. It holds 5 reactions and 6 genes.

1. Histidase (HISD), EC 4.3.1.3
   L-histidine => Ammonium + Urocanate  (cytosol)
   Genes: ERR2221331.contigs.RAST.CDS.2295

2. Urocanase (URCN), EC 4.2.1.49
   H2O + Urocanate => 4-Imidazolone-5-propanoate  (cytosol)
   Genes: ERR2221331.contigs.RAST.CDS.1768

3. Imidazolonepropionase (IZPN), EC 3.5.2.7
   4-Imidazolone-5-propanoate + H2O => N-Formimidoyl-L-glutamate + H+  (cytosol)
   Genes: ERR2221331.contigs.RAST.CDS.2297

4. histidinol-phosphatase (HISTP), EC 3.1.3.15
   H2O + L-Histidinol phosphate => L-Histidinol + phosphate  (cytosol)
   Genes: ERR2221331.contigs.RAST.CDS.3800 or ERR2221331.contigs.RAST.CDS.3298

5. Imidazole Acetaldeyde Dehydrogenase (IMACTD), EC 1.2.1.3
   H2O + imidazole-4-acetaldehyde + NAD+ => 2 H+ + imidazol-4-ylacetate + NADH  (cytosol)
   Genes: ERR2221331.contigs.RAST.CDS.195

Genes: ERR2221331.contigs.RAST.CDS.2295, ERR2221331.contigs.RAST.CDS.3800, ERR2221331.contigs.RAST.CDS.3298, ERR2221331.contigs.RAST.CDS.195, ERR2221331.contigs.RAST.CDS.2297, ERR2221331.contigs.RAST.CDS.1768